One subsystem of AGORA2 Variovorax paradoxus B4, a genome-scale metabolic model of Variovorax paradoxus B4, version 2.01: 12 reactions and 37 genes.

- 3-Hydroxyphenylacetate + H+ + NADH + O2 → (3,4-dihydroxyphenyl)acetate + H2O + NAD+ in the cytosol. 3-Hydroxyphenylacetate,NADH:oxygen oxidoreductase (3-hydroxylating) (EC 1.14.13.3), encoded by VAPA_RS11555.
- (3,4-dihydroxyphenyl)acetate + O2 → 5-Carboxymethyl-2-hydroxymuconate semialdehyde + H+ in the cytosol. 3,4-dihydroxyphenylacetate 2,3-dioxygenase (EC 1.13.11.15), encoded by VAPA_RS11160 or VAPA_RS01460.
- 5-Carboxymethyl-2-hydroxymuconate semialdehyde + H2O + NAD+ → 5-Carboxymethyl-2-hydroxymuconate + 2 H+ + NADH in the cytosol. 4 carboxy 2 hydroxymuconate 6 semialdehyde dehydrogenase (EC 1.1.1.312), encoded by VAPA_RS01465 or VAPA_RS11155.
- 5-Carboxymethyl-2-hydroxymuconate ⇌ 5-Carboxy-2-oxohept-3-enedioate in the cytosol. 5 carboxymethyl 2 hydroxymuconate delta isomerase (EC 5.3.3.10), encoded by VAPA_RS01455.
- 5-Carboxy-2-oxohept-3-enedioate + H+ → 2-Hydroxyhepta-2-4-dienedioate + CO2 in the cytosol. 5 carboxy 2 oxohept 3 enedioate decarboxylation (EC 4.1.1.68), encoded by VAPA_RS01470 or VAPA_RS01475 or VAPA_RS11150 or VAPA_RS11145.
- 2-Hydroxyhepta-2-4-dienedioate ⇌ 2-Oxohept-3-ene-1,7-dioate in the cytosol. 2-hydroxyhepta-2,4-diene-1,7-dioate isomerase (EC 4.1.1.68), encoded by VAPA_RS01470 or VAPA_RS01475 or VAPA_RS11150 or VAPA_RS11145.
- 2-Oxohept-3-ene-1,7-dioate + H2O → 2,4-Dihydroxyhept-2-enedioate in the cytosol. 2-oxo-hept-3-ene-1,7-dioate hydratase (EC 4.2.1.-), encoded by VAPA_RS01450 or VAPA_RS11165.
- 4-hydroxyphenylacetate + H+ + NADH + O2 → (3,4-dihydroxyphenyl)acetate + H2O + NAD+ in the cytosol. 4-hydroxyphenylacetate,nadh[c]:oxygen oxidoreductase (3-hydroxylating) (EC 1.14.13.3), encoded by VAPA_RS11555.
- NAD+ + Prephenate → 3-(4-hydroxyphenyl)pyruvate + CO2 + NADH in the cytosol. prephenate dehydrogenase (EC 1.3.1.12), encoded by VAPA_RS08455.
- 3-(4-hydroxyphenyl)pyruvate + O2 → CO2 + homogentisate in the cytosol. 4-Hydroxyphenylpyruvate:Oxygen Oxidoreductase (EC 1.13.11.27), encoded by VAPA_RS16865 or VAPA_RS24155.
- 2-Oxoglutarate + L-tyrosine ⇌ 3-(4-hydroxyphenyl)pyruvate + L-glutamate in the cytosol. Tyrosine Transaminase (EC 2.6.1.1, 2.6.1.5, 2.6.1.57, 2.6.1.9), encoded by (VAPA_RS01875 or VAPA_RS05125 or VAPA_RS28290 or VAPA_RS19635 or VAPA_RS32770 or VAPA_RS13950 or VAPA_RS00355 or VAPA_RS18340 or VAPA_RS23525 or VAPA_RS15680 or VAPA_RS19550 or VAPA_RS30685 or VAPA_RS11950 or VAPA_RS04000 or VAPA_RS03180 or VAPA_RS26605 or VAPA_RS17880 or VAPA_RS07005 or VAPA_RS09450) or ((VAPA_RS06050 or VAPA_RS07765) and VAPA_RS11045).
- NADP+ + Prephenate → 3-(4-hydroxyphenyl)pyruvate + CO2 + NADPH in the cytosol. PrephenateNADP+ oxidoreductase(decarboxylating) (EC 1.3.1.13), encoded by VAPA_RS08455.

Genes: VAPA_RS16865, VAPA_RS24155, VAPA_RS11555, VAPA_RS01465, VAPA_RS11155, VAPA_RS01470, VAPA_RS01475, VAPA_RS11150, VAPA_RS11145, VAPA_RS01455, VAPA_RS11160, VAPA_RS01460, VAPA_RS01450, VAPA_RS11165, VAPA_RS08455, VAPA_RS01875, VAPA_RS05125, VAPA_RS28290, VAPA_RS19635, VAPA_RS32770, VAPA_RS13950, VAPA_RS00355, VAPA_RS18340, VAPA_RS23525, VAPA_RS15680, VAPA_RS19550, VAPA_RS30685, VAPA_RS11950, VAPA_RS04000, VAPA_RS03180, VAPA_RS26605, VAPA_RS17880, VAPA_RS07005, VAPA_RS09450, VAPA_RS06050, VAPA_RS07765, VAPA_RS11045

Subsystem: Tyrosine metabolism